One subsystem of Gut microbiome atlas model msp_0139, a genome-scale metabolic model of Coprobacter fastidiosus (metagenomic species pangenome msp_0139): 9 reactions.
The model file names no subsystems; reactions are grouped by the subsystem or pathway that their identifiers have in BiGG, VMH, KEGG or MetaCyc, so a group may be only a fragment of its pathway.

1. hydrogen-peroxide:hydrogen-peroxide oxidoreductase, EC 1.11.1.6
   2 H2O2 → 2 H2O + O2  (cytosol)

2. 4-Hydroxy-2-oxoglutarate glyoxylate-lyase, EC 4.1.3.16, 4.1.1.3, 4.1.2.14
   4-Hydroxy-2-oxoglutarate → Pyruvate + Glyoxalate  (cytosol)

3. Glycolate:NAD+ oxidoreductase, EC 1.1.1.26, 1.1.1.29
   NADH + Glyoxalate + H+ → NAD + Glycolate  (cytosol)

4. 10-Formyltetrahydrofolate amidohydrolase, EC 3.5.1.10
   H2O + 10-Formyltetrahydrofolate → Formate + H+ + Tetrahydrofolate  (cytosol)

5. Formate:NAD+ oxidoreductase, EC 1.2.1.2
   NAD + Formate → NADH + CO2  (cytosol)

6. glycine synthase, EC 2.1.2.10
   NAD + Glycine + Tetrahydrofolate ⇌ NADH + CO2 + NH3 + 5-10-Methylenetetrahydrofolate  (cytosol)

7. 2-Phosphoglycolate phosphohydrolase, EC 3.1.3.18
   H2O + 2-Phosphoglycolate → Phosphate + H+ + Glycolate  (cytosol)

8. Glycol:NAD+ oxidoreductase, EC 1.1.1.77
   NAD + 1,2-Ethanediol ⇌ NADH + H+ + Glycolaldehyde  (cytosol)

9. L-Glutamate:ferredoxin oxidoreductase (transaminating), EC 1.4.7.1
   2-Oxoglutarate + L-Glutamine + 2 H+ + 2 Reducedferredoxin → 2 L-Glutamate + 2 Oxidizedferredoxin  (cytosol)

Subsystem: Glyoxylate and dicarboxylate metabolism